One subsystem of Model Exported from COBRA Toolbox (emilpaulitz/PCM), a genome-scale metabolic model of an organism or community that the file does not name: 13 reactions and 9 genes.

- alpha-Ketoglutarate, 2-Oxoglutarate + L-Leucine + 0.0862236 prot_G00713 => Glutamate + 4-Methyl-2-oxopentanoate in the chloroplast. L-Leucine:2-oxoglutarate aminotransferase (EC 2.6.1.42), encoded by ATTanz_1_3G45490.
- Glutamate + 4-Methyl-2-oxopentanoate + 0.149044 prot_G00713 => alpha-Ketoglutarate, 2-Oxoglutarate + L-Leucine in the chloroplast. L-Leucine:2-oxoglutarate aminotransferase (reversible) (EC 2.6.1.42), encoded by ATTanz_1_3G45490.
- H2O, water + [FA0705] CoA 2:0 [Acetyl coenzyme A] + 3-Methyl-2-oxobutanoate + 0.0353549 prot_G00066 => H+, proton + alpha-Isopropylmalate + CoA in the chloroplast. acetyl-CoA:3-methyl-2-oxobutanoate C-acetyltransferase (thioester-hydrolysing, carboxymethyl-forming); (EC 2.3.3.13), encoded by ATTanz_1_1G27070.
- 2 H+, proton + alpha-Isopropylmalate + 7.76034e-05 prot_G00519 + 0.000159793 prot_G01076 => H2O, water + 2-Isopropylmaleate in the chloroplast. 2-Isopropylmalate hydro-lyase (EC 4.2.1.33), encoded by ATTanz_1_2G42350 and ATTanz_1_4G20440.
- H2O, water + [FA0705] CoA 2:0 [Acetyl coenzyme A] + 3-Methyl-2-oxobutanoate + 0.0348574 prot_G00059 => H+, proton + alpha-Isopropylmalate + CoA in the chloroplast. acetyl-CoA:3-methyl-2-oxobutanoate C-acetyltransferase (thioester-hydrolysing, carboxymethyl-forming); (EC 2.3.3.13), encoded by ATTanz_1_1G65920.
- 2 H+, proton + (2R,3S)-3-Isopropylmalate + 7.76034e-05 prot_G00519 + 0.000159793 prot_G01076 => H2O, water + 2-Isopropylmaleate in the chloroplast. 3-Isopropylmalate hydro-lyase (EC 4.2.1.33), encoded by ATTanz_1_2G42350 and ATTanz_1_4G20440.
- H2O, water + [FA0705] CoA 2:0 [Acetyl coenzyme A] + 3-Methyl-2-oxobutanoate + 0.0283191 prot_G01340 => H+, proton + alpha-Isopropylmalate + CoA in the chloroplast. acetyl-CoA:3-methyl-2-oxobutanoate C-acetyltransferase (thioester-hydrolysing, carboxymethyl-forming); (EC 2.3.3.13), encoded by ATTanz_1_5G29690.
- H+, proton + (2R,3S)-3-Isopropylmalate + NAD+ + 1.10807 prot_G00399 => NADH + (2S)-2-Isopropyl-3-oxosuccinate in the chloroplast. (2R,3S)-3-isopropylmalate:NAD+ oxidoreductase (EC 1.1.1.85), encoded by ATTanz_1_1G72160.
- (2S)-2-Isopropyl-3-oxosuccinate + 1.10807 prot_G00399 => H+, proton + 4-Methyl-2-oxopentanoate + CO2, carbon dioxide in the chloroplast. 2-Oxo-4-methyl-3-carboxypentanoate decarboxylation (EC 1.1.1.85), encoded by ATTanz_1_1G72160.
- H2O, water + [FA0705] CoA 2:0 [Acetyl coenzyme A] + 3-Methyl-2-oxobutanoate + 0.0283296 prot_G01323 => H+, proton + alpha-Isopropylmalate + CoA in the chloroplast. acetyl-CoA:3-methyl-2-oxobutanoate C-acetyltransferase (thioester-hydrolysing, carboxymethyl-forming); (EC 2.3.3.13), encoded by ATTanz_1_5G29700.
- H2O, water + [FA0705] CoA 2:0 [Acetyl coenzyme A] + 3-Methyl-2-oxobutanoate + 0.0282858 prot_G01382 => H+, proton + alpha-Isopropylmalate + CoA in the chloroplast. acetyl-CoA:3-methyl-2-oxobutanoate C-acetyltransferase (thioester-hydrolysing, carboxymethyl-forming); (EC 2.3.3.13), encoded by ATTanz_1_5G29710.
- H2O, water + 2-Isopropylmaleate + 7.76034e-05 prot_G00519 + 0.000159793 prot_G01076 => 2 H+, proton + alpha-Isopropylmalate in the chloroplast. 2-Isopropylmalate hydro-lyase (reversible) (EC 4.2.1.33), encoded by ATTanz_1_2G42350 and ATTanz_1_4G20440.
- H2O, water + 2-Isopropylmaleate + 7.76034e-05 prot_G00519 + 0.000159793 prot_G01076 => 2 H+, proton + (2R,3S)-3-Isopropylmalate in the chloroplast. 3-Isopropylmalate hydro-lyase (reversible) (EC 4.2.1.33), encoded by ATTanz_1_2G42350 and ATTanz_1_4G20440.

Genes: ATTanz_1_3G45490, ATTanz_1_1G27070, ATTanz_1_1G65920, ATTanz_1_5G29690, ATTanz_1_5G29700, ATTanz_1_5G29710, ATTanz_1_1G72160, ATTanz_1_2G42350, ATTanz_1_4G20440

Subsystem: MetaCyc:L-leucine biosynthesis